Pentose and glucuronate interconversions in Sanguibacter keddieii DSM 10542
Subsystem of KBase model GCF_000024925.1, a genome-scale metabolic model of Sanguibacter keddieii DSM 10542. It holds 14 reactions and 13 genes.
The model file names no subsystems; reactions are grouped by the subsystem or pathway that their identifiers have in BiGG, VMH, KEGG or MetaCyc, so a group may be only a fragment of its pathway.

- ATP + D-Ribulose ⇌ ADP + H+ + D-Ribulose5-phosphate in the cytosol. ATP:D-ribulose 5-phosphotransferase (EC 2.7.1.16, 2.7.1.47), encoded by SKED_RS03385.
- Xylose ⇌ D-Lyxulose in the cytosol. D-xylose aldose-ketose-isomerase (EC 5.3.1.5), encoded by SKED_RS03020.
- ATP + D-Lyxulose ⇌ ADP + H+ + D-Xylulose5-phosphate in the cytosol. ATP:D-xylulose 5-phosphotransferase (EC 2.7.1.17), encoded by SKED_RS03025.
- L-ribulose-5-phosphate ⇌ D-Xylulose5-phosphate in the cytosol. L-ribulose-5-phosphate 4-epimerase (EC 5.1.3.4), encoded by SKED_RS03390.
- UTP + Glucose-1-phosphate ⇌ PPi + UDP-glucose in the cytosol. UTP:alpha-D-glucose-1-phosphate uridylyltransferase (EC 2.7.7.9), encoded by SKED_RS09710.
- D-Galacturonate ⇌ D-Tagaturonate in the cytosol. D-Galacturonate aldose-ketose-isomerase (EC 5.3.1.12), encoded by SKED_RS02585.
- ATP + L-Lyxulose ⇌ ADP + H+ + L-Xylulose 1-phosphate in the cytosol. ATP:L-xylulose 1-phosphotransferase (EC 2.7.1.5), encoded by SKED_RS02845.
- D-Altronate → H2O + 2-keto-3-deoxygluconate in the cytosol. D-altronate hydro-lyase (2-dehydro-3-deoxy-D-gluconate-forming) (EC 4.2.1.7), encoded by SKED_RS02565.
- NAD + D-Mannonate ⇌ NADH + H+ + D-Fructuronate in the cytosol. D-Mannonate:NAD+ 5-oxidoreductase (EC 1.1.1.57), encoded by SKED_RS02595.
- Glucuronate ⇌ D-Fructuronate in the cytosol. D-glucuronate aldose-ketose-isomerase (EC 5.3.1.12), encoded by SKED_RS02585.
- NADP + L-Lyxitol ⇌ NADPH + H+ + L-Arabinose in the cytosol. L-Arabitol:NADP+ 1-oxidoreductase (EC 1.1.1.21), encoded by SKED_RS01245 and SKED_RS07165.
- L-Arabinose ⇌ L-Ribulose in the cytosol. L-Arabinose aldose-ketose-isomerase (EC 5.3.1.4), encoded by SKED_RS03395.
- ATP + L-Ribulose ⇌ ADP + H+ + L-ribulose-5-phosphate in the cytosol. ATP:L-ribulose 5-phosphotransferase (EC 2.7.1.16), encoded by SKED_RS03385.
- D-Mannonate → H2O + 2-keto-3-deoxygluconate in the cytosol. D-mannonate hydro-lyase (EC 4.2.1.8), encoded by SKED_RS16805.

Genes: SKED_RS03025, SKED_RS03390, SKED_RS03385, SKED_RS03395, SKED_RS03020, SKED_RS09710, SKED_RS02585, SKED_RS02845, SKED_RS02565, SKED_RS02595, SKED_RS01245, SKED_RS07165, SKED_RS16805